Fatty acid metabolism in Kluyveromyces marxianus
Subsystem of The Consensus Genome-Scale Metabolic Model of Kluyveromyces marxianus (LabFisUFV/KmarxianusEthanol), a genome-scale metabolic model of Kluyveromyces marxianus. It holds 12 reactions and 8 genes.

- 2 acetyl-CoA ⇌ acetoacetyl-CoA + CoA in the cytoplasm. Acetyl-CoA:acetyl-CoA C-acetyltransferase (EC 2.3.1.9), encoded by ERG10.
- (S)-3-hydroxybutanoyl-CoA + NAD ⇌ acetoacetyl-CoA + H+ + NADH in the cytoplasm. (S)-3-Hydroxybutanoyl-CoA:NAD+ oxidoreductase (EC 1.1.1.35), encoded by FOX2 or KLMA_30357.
- butanoyl-CoA + FAD + H+ → crotonoyl-CoA + FADH2 in the cytoplasm. Butanoyl-CoA:oxygen 2-oxidoreductase (EC 1.3.3.6, 1.3.99.3, 1.3.99.-), encoded by ACAD11 or POX1.
- (S)-3-hydroxybutanoyl-CoA ⇌ crotonoyl-CoA + H2O in the cytoplasm. (S)-3-Hydroxybutanoyl-CoA hydro-lyase (EC 4.2.1.17, 4.2.1.55), encoded by FOX2.
- H2O + hexadecanal + NAD ⇌ 2 H+ + NADH + palmitate in the cytoplasm. Palmitaldehyde:NAD+ oxidoreductase (EC 1.2.1.48), encoded by HFD1.
- ATP + CoA + palmitate → AMP + diphosphate + palmitoyl-CoA in the cytoplasm. Palmitate:CoA ligase (AMP-forming) (EC 6.2.1.3), encoded by FAA1 or FAA2.
- FAD + H+ + palmitoyl-CoA → FADH2 + hexadec-2-enoyl-CoA in the cytoplasm. Palmitoyl-CoA:oxygen 2-oxidoreductase (EC 1.3.3.6, 1.3.99.3, 1.3.99.13, 1.3.99.-), encoded by ACAD11 or POX1.
- FAD + H+ + octanoyl-CoA → FADH2 + trans-oct-2-enoyl-CoA in the cytoplasm. Octanoyl-CoA:oxygen 2-oxidoreductase (EC 1.3.3.6, 1.3.99.3, 1.3.99.13, 1.3.99.-), encoded by ACAD11 or POX1.
- FAD + H+ + lauroyl-CoA → FADH2 + trans-dodec-2-enoyl-CoA in the cytoplasm. Lauroyl-CoA:(acceptor) 2,3-oxidoreductase (EC 1.3.3.6, 1.3.99.3, 1.3.99.13, 1.3.99.-), encoded by ACAD11 or POX1.
- FAD + H+ + myristoyl-CoA → FADH2 + trans-tetradec-2-enoyl-CoA in the cytoplasm. Tetradecanoyl-CoA:(acceptor) 2,3-oxidoreductase (EC 1.3.3.6, 1.3.99.3, 1.3.99.13, 1.3.99.-), encoded by ACAD11 or POX1.
- FAD + H+ + hexanoyl-CoA → FADH2 + trans-hex-2-enoyl-CoA in the cytoplasm. Hexanoyl-CoA:(acceptor) 2,3-oxidoreductase (EC 1.3.3.6, 1.3.99.3, 1.3.99.13, 1.3.99.-), encoded by ACAD11 or POX1.
- decanoyl-CoA + FAD + H+ → FADH2 + trans-dec-2-enoyl-CoA in the cytoplasm. Decanoyl-CoA:(acceptor) 2,3-oxidoreductase (EC 1.3.3.6, 1.3.99.3, 1.3.99.13, 1.3.99.-), encoded by ACAD11 or POX1.

Genes: ERG10, ACAD11, POX1, FAA1, FAA2, HFD1, FOX2, KLMA_30357